One subsystem of Nostoc-punctiforme (paromita98/RECONSTRUCTION-OF-GENOME-SCALE-METABOLIC-MODEL), a genome-scale metabolic model of Nostoc punctiforme: 4 reactions and 11 genes.

- 4 H+ + O2 + 4 Cytochrome c2+ => 2 H2O + 4 Cytochrome c3+ in the cytosol. Ferrocytochrome-c:oxygen oxidoreductase (EC 1.9.3.1), encoded by (NC_010628_1_2200826_2199153 or NC_010628_1_423077_424759 or NC_010628_1_4443462_4441804 or NC_010628_1_6835194_6836933) and (NC_010628_1_421932_422918 or NC_010628_1_6834041_6835123) and (NC_010628_1_4441576_4440992 or NC_010628_1_6837212_6837706).
- 8 H+ [cytosol] + O2 [cytosol] + 4 Ferrocytochrome c2 [cytosol] => 2 H2O [cytosol] + 4 H+ [extracellular space] + 4 Ferricytochrome c2 [cytosol]. Ferrocytochrome c2:oxygen oxidoreductase (EC 1.9.3.1), encoded by (NC_010628_1_2200826_2199153 or NC_010628_1_423077_424759 or NC_010628_1_4443462_4441804 or NC_010628_1_6835194_6836933) and (NC_010628_1_2201736_2200819 or NC_010628_1_421932_422918 or NC_010628_1_4444402_4443479 or NC_010628_1_6834041_6835120) and (NC_010628_1_4441576_4440992 or NC_010628_1_6837212_6837706).
- 6 H+ [cytosol] + 0.5 O2 [cytosol] + 2 Cytochrome c2+ [cytosol] => H2O [cytosol] + 2 Cytochrome c3+ [cytosol] + 4 H+ [extracellular space]. cytochrome-c oxidase (H+/e- = 2) (EC 1.9.3.1), encoded by (NC_010628_1_2200826_2199153 or NC_010628_1_423077_424759 or NC_010628_1_4443462_4441804 or NC_010628_1_6835194_6836933) and (NC_010628_1_2201736_2200819 or NC_010628_1_421932_422918 or NC_010628_1_4444402_4443479 or NC_010628_1_6834041_6835120) and (NC_010628_1_4441576_4440992 or NC_010628_1_6837212_6837706).
- 4 H+ [cytosol] + 0.5 O2 [cytosol] + 2 Cytochrome c2+ [cytosol] => H2O [cytosol] + 2 Cytochrome c3+ [cytosol] + 2 H+ [extracellular space]. cytochrome-c oxidase (2 protons translocated) (EC 1.9.3.1), encoded by (NC_010628_1_2200826_2199153 or NC_010628_1_423077_424759 or NC_010628_1_4443462_4441804 or NC_010628_1_6835194_6836933) and (NC_010628_1_2201736_2200819 or NC_010628_1_421932_422918 or NC_010628_1_4444402_4443479 or NC_010628_1_6834041_6835120) and (NC_010628_1_4441576_4440992 or NC_010628_1_6837212_6837706).

Genes: NC_010628_1_2200826_2199153, NC_010628_1_423077_424759, NC_010628_1_4443462_4441804, NC_010628_1_6835194_6836933, NC_010628_1_421932_422918, NC_010628_1_6834041_6835123, NC_010628_1_4441576_4440992, NC_010628_1_6837212_6837706, NC_010628_1_2201736_2200819, NC_010628_1_4444402_4443479, NC_010628_1_6834041_6835120

Subsystem: PWY1